Arginine and proline metabolism in Enterobacter aerogenes KCTC 2190
Subsystem of AGORA2 Enterobacter aerogenes KCTC 2190, a genome-scale metabolic model of Enterobacter aerogenes KCTC 2190, version 2.01. It holds 41 reactions and 51 genes.

1. trans-4-Hydroxy-L-proline 2-epimerase (4HPROI), EC 5.1.1.8
   trans-4-hydroxy-L-proline <=> cis-4-Hydroxy-D-proline  (cytosol)
   Genes: g.55.peg.1996

2. cis-4-Hydroxy-D-proline:oxygen oxidoreductase (deaminating) (4HPROOX), EC 1.4.3.3
   cis-4-Hydroxy-D-proline + O2 => 1-Pyrroline-4-hydroxy-2-carboxylate + Hydrogen peroxide + proton  (cytosol)
   Genes: g.55.peg.1136

3. 1-Pyrroline-4-hydroxy-2-carboxylate aminohydrolase (decyclizing) (1P4H2CBXLAH), EC 3.5.4.22
   1-Pyrroline-4-hydroxy-2-carboxylate + Water + proton <=> 2,5-Dioxopentanoate + Ammonium  (cytosol)
   Genes: g.55.peg.1205 or g.55.peg.1666

4. 5-deoxyadenosine nuclosidase (5DOAN)
   5-Deoxyadenosine + Water => 5-deoxyribose + Adenine  (cytosol)

5. Trans-aconitate methyltransferase (ACONMT), EC 2.1.1.144
   trans-Aconitate + S-Adenosyl-L-methionine => E-3-carboxy-2-pentenedioate 6-methyl ester + S-Adenosyl-L-homocysteine  (cytosol)
   Genes: g.55.peg.3721

6. acetylornithine transaminase (ACOTA), EC 2.6.1.11
   N(2)-acetyl-L-ornithine + 2-Oxoglutarate <=> 2-acetamido-5-oxopentanoate + L-glutamate  (cytosol)
   Genes: 1028307.3.1521_7.peg

7. glutamate 5-kinase (GLU5K), EC 2.7.2.11
   ATP + L-glutamate => ADP + L-Glutamate 5-phosphate  (cytosol)
   Genes: 1028307.3.2424.peg

8. Glutamate-5-semialdehyde dehydrogenase, reversible (G5SDr), EC 1.2.1.41
   L-Glutamate 5-phosphate + proton + Nicotinamide adenine dinucleotide phosphate - reduced <=> L-Glutamate 5-semialdehyde + Nicotinamide adenine dinucleotide phosphate + hydrogenphosphate  (cytosol)
   Genes: 1028307.3.peg.2423

9. ornithine transacetylase (ORNTAC), EC 2.3.1.35
   N(2)-acetyl-L-ornithine + L-glutamate <=> N-acetyl-L-glutamate(2-) + Ornithine  (cytosol)
   Genes: 1028307.3.1520.peg

10. acetylglutamate kinase (ACGK), EC 2.7.2.8
   N-acetyl-L-glutamate(2-) + ATP => N-acetyl-L-gamma-glutamyl phosphate(3-) + ADP  (cytosol)
   Genes: 1028307.3.peg.1522

11. putative succinylornthine synthesis (hypothetical reaction) (HYPSUCORNS)
   Ornithine + Succinate => Water + N2-Succinyl-L-ornithine  (cytosol)

12. Succinylornithine transaminase (SOTA), EC 2.6.1.81
   2-Oxoglutarate + N2-Succinyl-L-ornithine => L-glutamate + N2-Succinyl-L-glutamate 5-semialdehyde  (cytosol)
   Genes: g.55.peg.3871 or g.55.peg.3099

13. Succinylglutamic semialdehyde dehydrogenase (SGSAD), EC 1.2.1.71
   Water + Nicotinamide adenine dinucleotide + N2-Succinyl-L-glutamate 5-semialdehyde => 2 proton + Nicotinamide adenine dinucleotide - reduced + N2-Succinyl-L-glutamate  (cytosol)
   Genes: g.55.peg.3513 or g.55.peg.3393

14. Succinylglutamate desuccinylase (SGDS), EC 3.5.1.96
   Water + N2-Succinyl-L-glutamate => L-glutamate + Succinate  (cytosol)
   Genes: (g.55.peg.3343 or g.55.peg.3066) or (g.55.peg.3066 or g.55.peg.3343)

15. Adenosylmethionine Decarboxylase (ADMDC), EC 4.1.1.50
   S-Adenosyl-L-methionine + proton => S-Adenosylmethioninamine + Carbon dioxide  (cytosol)

16. allophanate hydrolase (ALPHNH), EC 3.5.1.54
   Allophanate + Water + 3 proton => 2 Carbon dioxide + 2 Ammonium  (cytosol)
   Genes: g.55.peg.2585 and g.55.peg.2447

17. arginine decarboxylase (ARGDC), EC 4.1.1.19
   L-arginine + proton => agmatinium(2+) + Carbon dioxide  (cytosol)
   Genes: g.55.peg.4528 or g.55.peg.4286

18. agmatinase (AGMT), EC 3.5.3.11
   agmatinium(2+) + Water => Putrescine + Urea  (cytosol)
   Genes: g.55.peg.4659

19. Putrescine Transaminase (PTRCTA), EC 2.6.1.29
   2-Oxoglutarate + Putrescine => 4-Aminobutanal + L-glutamate  (cytosol)
   Genes: g.55.peg.4701

20. Arginine succinyltransferase (AST), EC 2.3.1.109
   L-arginine + Succinyl-CoA => Coenzyme A + proton + N2-Succinyl-L-arginine  (cytosol)
   Genes: g.55.peg.3303 or g.55.peg.3902

21. Succinylarginine dihydrolase (SADH), EC 2.6.1.69
   2 Water + 2 proton + N2-Succinyl-L-arginine => Carbon dioxide + 2 Ammonium + N2-Succinyl-L-ornithine  (cytosol)
   Genes: g.55.peg.3078

22. Carbamate kinase (CBMK)
   ATP + Carbon dioxide + Ammonium => ADP + Carbamoyl phosphate + 2 proton  (cytosol)
   Genes: g.55.peg.1699

23. N-acetylornithine carbamoyltransferase (ACOCT), EC 2.1.3.9
   N(2)-acetyl-L-ornithine + Carbamoyl phosphate => N-Acetyl-L-citrulline + hydrogenphosphate  (cytosol)
   Genes: 1028307.3.peg.1936

24. L-Erythro-4-Hydroxyglutamate:2-Oxoglutarate Aminotransferase (EHGLAT), EC 2.6.1.1
   2-Oxoglutarate + erythro-4-hydroxy-L-glutamate(1-) => 4-hydroxy-2-oxoglutarate(2-) + L-glutamate  (cytosol)
   Genes: g.55.peg.4565 or g.55.peg.1352 or g.55.peg.1883 or g.55.peg.3908 or g.55.peg.1091 or g.55.peg.1876 or g.55.peg.3193 or g.55.peg.3535 or g.55.peg.2703

25. 2-dehydro-3-deoxy-phosphogluconate aldolase (DDPGA), EC 4.1.2.14
   4-hydroxy-2-oxoglutarate(2-) <=> glyoxylate + Pyruvate  (cytosol)
   Genes: (g.55.peg.3029 and (g.55.peg.1446 or g.55.peg.1836 or g.55.peg.3029)) or (g.55.peg.3029 or g.55.peg.1446 or g.55.peg.1836)

26. gamma-glutamyl-gamma aminobutyric acid dehydrogenase (GGGABADr), EC 1.2.1.-
   gamma-glutamyl-gamma-butyraldehyde + Water + Nicotinamide adenine dinucleotide phosphate <=> gamma-glutamyl-gamma aminobutyric acid + 2 proton + Nicotinamide adenine dinucleotide phosphate - reduced  (cytosol)
   Genes: g.55.peg.2159 or g.55.peg.310

27. Gamma-glutamyl-gamma aminobutyric acid dehydrogenase, NAD (GGGABARr), EC 1.2.1.-
   gamma-glutamyl-gamma-butyraldehyde + Water + Nicotinamide adenine dinucleotide <=> gamma-glutamyl-gamma aminobutyric acid + 2 proton + Nicotinamide adenine dinucleotide - reduced  (cytosol)
   Genes: g.55.peg.2159 or g.55.peg.310

28. methylthioadenosine nucleosidase (MTAN), EC 3.2.2.16
   5-Methylthioadenosine + Water => 5-Methylthio-D-ribose + Adenine  (cytosol)
   Genes: g.55.peg.1830 and g.55.peg.1830

29. 5-methylthioribose kinase (MTRK), EC 2.7.1.100
   5-Methylthio-D-ribose + ATP => 5-Methylthio-5-deoxy-D-ribose 1-phosphate + ADP + proton  (cytosol)
   Genes: g.55.peg.1869

30. 5-Methylthioribose-1-Phosphate Isomerase (MTRI), EC 5.3.1.23
   5-Methylthio-5-deoxy-D-ribose 1-phosphate <=> 5-Methylthio-5-deoxy-D-ribulose 1-phosphate  (cytosol)
   Genes: g.55.peg.1899

31. 5-Methylthio-5-Deoxy-D-Ribulose 1-Phosphate Dehydratase (MDRPD), EC 4.2.1.109
   5-Methylthio-5-deoxy-D-ribulose 1-phosphate => 2,3-diketo-5-methylthio-1-phosphopentane + Water  (cytosol)
   Genes: g.55.peg.1002

32. L-ProlineNADP+ 5-oxidoreductase (P5CRyr), EC 1.5.1.2
   Nicotinamide adenine dinucleotide phosphate + L-proline <=> 1-Pyrroline-5-carboxylate + 2 proton + Nicotinamide adenine dinucleotide phosphate - reduced  (cytosol)
   Genes: 1028307.3.peg.2469

33. L-ProlineNAD+ 5-Oxidoreductase (PRO1x), EC 1.5.1.2, 1.5.99.8
   Nicotinamide adenine dinucleotide + L-proline => 1-Pyrroline-5-carboxylate + 2 proton + Nicotinamide adenine dinucleotide - reduced  (cytosol)
   Genes: g.55.peg.1615

34. Proline Dehydrogenase (PROD2), EC 1.5.-.-, 1.5.99.8
   Flavin adenine dinucleotide oxidized + L-proline => 1-Pyrroline-5-carboxylate + Flavin adenine dinucleotide reduced + proton  (cytosol)
   Genes: g.55.peg.2799

35. Proline dehydrogenase (trans-4-Hydroxy-L-proline) (PROD3), EC 1.5.99.8
   trans-4-hydroxy-L-proline + Flavin adenine dinucleotide oxidized <=> L-1-Pyrroline-3-hydroxy-5-carboxylate + Flavin adenine dinucleotide reduced + proton  (cytosol)
   Genes: g.55.peg.2799

36. proline racemase (PROLR), EC 5.1.1.4
   L-proline <=> D-proline  (cytosol)
   Genes: g.55.peg.1996

37. N-succinyl-L-citrulline desuccinylase (spontaneous) (SUCCITRDSs)
   Water + N-succinyl-L-citrulline => L-citrulline + proton + Succinate  (cytosol)

38. Glutathionylspermidine amidase (GSPMDA), EC 3.5.1.78
   Glutathionylspermidine + Water => Reduced glutathione + Spermidine  (cytosol)
   Genes: g.55.peg.4283 or g.55.peg.1316

39. Glutathionylspermidine synthetase (GSPMDS), EC 6.3.1.8
   ATP + Reduced glutathione + Spermidine => ADP + Glutathionylspermidine + proton + hydrogenphosphate  (cytosol)
   Genes: g.55.peg.4283

40. Spermidine acetyltransferase (SPMDAT1), EC 2.3.1.57
   Acetyl-CoA + Spermidine => N(1)-acetylspermidinium(2+) + Coenzyme A + proton  (cytosol)
   Genes: g.55.peg.2381

41. Spermidine acetyltransferase (N8) (SPMDAT2), EC 2.3.1.57, 2.6.1.29
   Acetyl-CoA + Spermidine => Coenzyme A + proton + N(8)-acetylspermidinium(2+)  (cytosol)
   Genes: g.55.peg.2381